AGORA2 Salmonella enterica subsp enterica serovar Typhi str CT18: ROS detoxification
Organism: Salmonella enterica subsp enterica serovar Typhi str CT18
3 reactions and 9 genes.

1. Superoxide Dismutase (SPODM), EC 1.15.1.1
   2 H+ + 2 superoxide → Hydrogen peroxide + O2  (cytosol)
   Genes: (STY3816 or NP_457996.1) or STY1691 or STY1682

2. hydrogen peroxide reductase (thioredoxin) (THIORDXi), EC 1.11.1.7
   Hydrogen peroxide + Reduced thioredoxin → 2 H2O + Oxidized thioredoxin  (cytosol)
   Genes: STY3639 or NP_457831.1

3. Hydrogen-Peroxide:Hydrogen-Peroxide Oxidoreductase Ec:1.11.1.6 (r0010)
   2 Hydrogen peroxide → 2 H2O + O2  (cytosol)
   Genes: (STY3760 or NP_457945.1 or STY1793) or (STY1793 or STY3760 or NP_457945.1)